Fructose and mannose metabolism - Rickettsia prowazekii Chernikova
KEGG pathway rpw00051
Organism: Rickettsia prowazekii Chernikova (Prokaryotes > Bacteria > Alphaproteobacteria > Rickettsia)
Derived from the reference map by orthology, which does not show that the pathway is active here.
Class: Metabolism > Carbohydrate metabolism

## Reactions
- D-Mannose 6-phosphate <=> D-Mannose 1-phosphate (R01818, EC 5.4.2.8). Catalysed by phosphomannomutase: M9W_02450.
- D-Allose 6-phosphate <=> D-Allulose 6-phosphate (R09030, EC 5.3.1.6). Catalysed by ribose 5-phosphate isomerase B: M9W_01455.
